L-lysine biosynthesis II in an organism or community that the file does not name
Subsystem of MGYG000316505.gff (ParkinsonLab/ChickenGIT_modeling), a genome-scale metabolic model of an organism or community that the file does not name. It holds 7 reactions and 5 genes.

reaction | equation | compartment | EC | gene rule | PMID
rxn00337_c0: ATP:L-aspartate 4-phosphotransferase | ATP + L-Aspartate ⇌ ADP + 4-Phospho-L-aspartate | cytosol | 2.7.2.4 | MGYG000316505_17_8455_7385 | -
rxn01643_c0: L-Aspartate-4-semialdehyde:NADP+ oxidoreductase (phosphorylating) | Phosphate + NADP + L-Aspartate4-semialdehyde ⇌ H+ + NADPH + 4-Phospho-L-aspartate | cytosol | 1.2.1.11 | MGYG000316505_13_20205_19450 | -
rxn01644_c0: L-Aspartate-4-semialdehyde hydro-lyase (adding pyruvate and cyclizing) | Pyruvate + L-Aspartate4-semialdehyde → H2O + H+ + (2S,4S)-4-Hydroxy-2,3,4,5-tetrahydrodipicolinate | cytosol | 4.3.3.7, 4.2.1.52 | MGYG000316505_12_51132_50263 | -
rxn02928_c0: 2,3,4,5-Tetrahydrodipicolinate:NAD+ oxidoreductase | H+ + NADH + (2S,4S)-4-Hydroxy-2,3,4,5-tetrahydrodipicolinate → H2O + NAD + tetrahydrodipicolinate | cytosol | 1.17.1.8, 1.3.1.26 | MGYG000316505_12_49524_48781 | -
rxn02929_c0: 2,3,4,5-Tetrahydrodipicolinate:NADP+ oxidoreductase | H+ + NADPH + (2S,4S)-4-Hydroxy-2,3,4,5-tetrahydrodipicolinate → H2O + NADP + tetrahydrodipicolinate | cytosol | 1.17.1.8, 1.3.1.26 | MGYG000316505_12_49524_48781 | -
rxn01974_c0: LL-2,6-Diaminoheptanedioate 2-epimerase | LL-2,6-Diaminopimelate ⇌ meso-2,6-Diaminopimelate | cytosol | 5.1.1.7 | MGYG000316505_10_7613_6759 | -
rxn00313_c0: meso-2,6-diaminoheptanedioate carboxy-lyase (L-lysine-forming) | H+ + meso-2,6-Diaminopimelate → CO2 + L-Lysine | cytosol | 4.1.1.20 | - | -

Genes: MGYG000316505_17_8455_7385, MGYG000316505_13_20205_19450, MGYG000316505_12_51132_50263, MGYG000316505_10_7613_6759, MGYG000316505_12_49524_48781